EMBL GEMs Lactobacillus panis DSM 6035: Arginine and proline metabolism
Organism: Lactobacillus panis DSM 6035
14 reactions and 8 genes.
The model file names no subsystems; reactions are grouped by the subsystem or pathway that their identifiers have in BiGG, VMH, KEGG or MetaCyc, so a group may be only a fragment of its pathway.

- L-Aspartate + ATP + L-Citrulline => AMP + N(omega)-(L-Arginino)succinate + H+ + Diphosphate in the cytosol. Argininosuccinate synthase (EC 6.3.4.5), encoded by WP_047769990.1.
- N(omega)-(L-Arginino)succinate <=> L-Arginine + Fumarate in the cytosol. Argininosuccinate lyase (EC 4.3.2.1), encoded by WP_047769992.1.
- 2 ATP + L-Glutamine + H2O + Bicarbonate => 2 ADP + Carbamoyl phosphate + L-Glutamate + 2 H+ + Phosphate in the cytosol. Carbamoyl-phosphate synthase (glutamine-hydrolysing) (EC 6.3.5.5), encoded by WP_047767283.1 and WP_047767285.1.
- ATP + L-Glutamate => ADP + L-Glutamate 5-phosphate in the cytosol. Glutamate 5-kinase (EC 2.7.2.11), encoded by WP_047768293.1.
- L-Glutamate 5-phosphate + H+ + NADPH => L-Glutamate 5-semialdehyde + NADP+ + Phosphate in the cytosol. Glutamate-5-semialdehyde dehydrogenase (EC 1.2.1.41), encoded by WP_047768295.1.
- L-Glutamate 5-semialdehyde => 1-Pyrroline-5-carboxylate + H+ + H2O in the cytosol. L-glutamate 5-semialdehyde dehydratase (spontaneous), spontaneous (no gene).
- 1-Pyrroline-5-carboxylate + 2 H+ + NADPH => NADP+ + L-Proline in the cytosol. Pyrroline-5-carboxylate reductase (EC 1.5.1.2), encoded by WP_047769270.1.
- 1-Pyrroline-5-carboxylate + 2 H+ + NADH => NAD+ + L-Proline in the cytosol. Pyrroline-5-carboxylate reductase(nadh) (EC 1.5.99.8), encoded by WP_047769270.1.
- 5-Methylthio-D-ribose + ATP => ADP + H+ + 5-Methylthio-5-deoxy-D-ribose 1-phosphate in the cytosol. 5-methylthioribose kinase (EC 2.7.1.100), no gene assigned.
- 5-Methylthio-5-deoxy-D-ribose 1-phosphate <=> 5-Methylthio-5-deoxy-D-ribulose 1-phosphate in the cytosol. 5-methylthioribose-1-phosphate isomerase (EC 5.3.1.23), no gene assigned.
- 5-Methylthio-5-deoxy-D-ribulose 1-phosphate => H2O + 2,3-diketo-5-methylthio-1-phosphopentane in the cytosol. 5-Methylthio-5-deoxy-D-ribulose 1-phosphate dehydratase (EC 4.2.1.109), no gene assigned.
- H2O + O2 + 2,3-diketo-5-methylthio-1-phosphopentane => Formate + 2 H+ + Phosphate + 2-keto-4-methylthiobutyrate in the cytosol. 2,3-diketo-5-methylthio-1-phosphopentane degradation reaction, no gene assigned.
- H2O + NAD+ + Succinic semialdehyde => 2 H+ + NADH + Succinate in the cytosol. Succinate-semialdehyde dehydrogenase (NAD) (EC 1.2.1.24), encoded by WP_047767280.1.
- H2O + NADP+ + Succinic semialdehyde => 2 H+ + NADPH + Succinate in the cytosol. Succinate-semialdehyde dehydrogenase (NADP) (EC 1.2.1.79), encoded by WP_047767280.1.

Genes: WP_047769992.1, WP_047769990.1, WP_047767283.1, WP_047767285.1, WP_047768295.1, WP_047768293.1, WP_047769270.1, WP_047767280.1